# Cardiolipin Biosynthesis CL(a-13:0/a-21:0/i-20:0/i-14:0) (SMP0044871, PW045775)

Organism: Homo sapiens
Category: Disease

## Description
Cardiolipin (CL) is an important component of the inner mitochondrial membrane where it constitutes about 20% of the total lipid composition. It is essential for the optimal function of numerous enzymes that are involved in mitochondrial energy metabolism. (Wikipedia) Cardiolipin biosynthesis occurs mainly in the mitochondria, but there also exists an alternative synthesis route for CDP-diacylglycerol that takes place in the endoplasmic reticulum. This second route may supplement this pathway. All membrane-localized enzymes are coloured dark green in the image. First, dihydroxyacetone phosphate (or glycerone phosphate) from glycolysis is used by the cytosolic enzyme glycerol-3-phosphate dehydrogenase [NAD(+)] to synthesize sn-glycerol 3-phosphate. Second, the mitochondrial outer membrane enzyme glycerol-3-phosphate acyltransferase esterifies an acyl-group to the sn-1 position of sn-glycerol 3-phosphate to form 1-acyl-sn-glycerol 3-phosphate (lysophosphatidic acid or LPA). Third, the enzyme 1-acyl-sn-glycerol-3-phosphate acyltransferase converts LPA into phosphatidic acid (PA or 1,2-diacyl-sn-glycerol 3-phosphate) by esterifying an acyl-group to the sn-2 position of the glycerol backbone. PA is then transferred to the inner mitochondrial membrane to continue cardiolipin synthesis. Fourth, magnesium-dependent phosphatidate cytidylyltransferase catalyzes the conversion of PA into CDP-diacylglycerol. Fifth, CDP-diacylglycerol--glycerol-3-phosphate 3-phosphatidyltransferase synthesizes phosphatidylglycerophosphate (PGP). Sixth, phosphatidylglycerophosphatase and protein-tyrosine phosphatase dephosphorylates PGP to form phosphatidylglycerol (PG). Last, cardiolipin synthase catalyzes the synthesis of cardiolipin by transferring a phosphatidyl group from a second CDP-diacylglycerol to PG. It requires a divalent metal cation cofactor. Newly synthesized cardiolipins undergo remodeling, a process carried out by the enzyme tafazzin. A mutated tafazzin gene disrupts this post-synthetic remodeling and causes Barth syndrome (BTHS), an X-linked human disease (PMID: 16973164). BTHS patients seem to lack acyl specificity and consequently, many potential cardiolipin species can exist (PMID: 16226238).

## Proteins
Phosphatidate cytidylyltransferase 2 (CDS2, O95674); Cardiolipin synthase (CRLS1, Q9UJA2); CDP-diacylglycerol--glycerol-3-phosphate 3-phosphatidyltransferase, mitochondrial (PGS1, Q32NB8); Glycerol-3-phosphate acyltransferase 1, mitochondrial (GPAM, Q9HCL2); Glycerol-3-phosphate dehydrogenase [NAD(+)], cytoplasmic (GPD1, P21695); Phosphatidylglycerophosphatase and protein-tyrosine phosphatase 1 (PTPMT1, Q8WUK0); 1-acyl-sn-glycerol-3-phosphate acyltransferase epsilon (AGPAT5, Q9NUQ2)

## Metabolites
Anteisoheneicosanoyl-CoA; Anteisotridecanoyl-CoA; CDP-DG(a-13:0/a-21:0); CDP-DG(i-20:0/i-14:0); CL(a-13:0/a-21:0/i-20:0/i-14:0); Coenzyme A; Cytidine monophosphate; Cytidine triphosphate; Dihydroxyacetone phosphate; Glycerol 3-phosphate; Hydrogen Ion; LPA(a-13:0/0:0); NAD; NADH; PA(a-13:0/a-21:0); PG(a-13:0/a-21:0); PGP(a-13:0/a-21:0); Phosphate; Pyrophosphate; Water

## Reactions and transport
1. NADH + Dihydroxyacetone phosphate + Hydrogen Ion => NAD + Glycerol 3-phosphate; catalysed by Glycerol-3-phosphate dehydrogenase [NAD(+)], cytoplasmic (GPD1)
2. Anteisotridecanoyl-CoA + Glycerol 3-phosphate => Coenzyme A + LPA(a-13:0/0:0); catalysed by Glycerol-3-phosphate acyltransferase 1, mitochondrial (GPAM)
3. Anteisoheneicosanoyl-CoA + LPA(a-13:0/0:0) => Coenzyme A + PA(a-13:0/a-21:0); catalysed by 1-acyl-sn-glycerol-3-phosphate acyltransferase epsilon (AGPAT5)
4. Cytidine triphosphate + PA(a-13:0/a-21:0) => CDP-DG(a-13:0/a-21:0) + Pyrophosphate; catalysed by Phosphatidate cytidylyltransferase 2 (CDS2); EC 2.7.7.41
5. CDP-DG(a-13:0/a-21:0) + Glycerol 3-phosphate => Cytidine monophosphate + PGP(a-13:0/a-21:0); catalysed by CDP-diacylglycerol--glycerol-3-phosphate 3-phosphatidyltransferase, mitochondrial (PGS1); EC 2.7.8.5
6. PGP(a-13:0/a-21:0) + Water => PG(a-13:0/a-21:0) + Phosphate; catalysed by Phosphatidylglycerophosphatase and protein-tyrosine phosphatase 1 (PTPMT1)
7. PG(a-13:0/a-21:0) + CDP-DG(i-20:0/i-14:0) => Cytidine monophosphate + CL(a-13:0/a-21:0/i-20:0/i-14:0); catalysed by Cardiolipin synthase (CRLS1)

## Linked pathways
Glycolysis via Dihydroxyacetone phosphate

## References
PMID 16678169, PMID 21173190, PMID 22409430, PMID 18238778, PMID 16460752, PMID 24549054, PMID 7772607, PMID 14702039, PMID 17974005